A KEGG organism pathway
Organism: Occallatibacter riparius (Prokaryotes > Bacteria > Acidobacteriota > Occallatibacter)
Derived from the reference map by orthology, which does not show that the pathway is active here.
Only part of this genome's gene assignments is listed here.

## Reaction sequence 1 (genes listed for only part of it)
Step 1: Pyruvate => (S)-2-Acetolactate. (S)-2-Acetolactate + CO2 <=> 2 Pyruvate (R00226, EC 2.2.1.6). Catalysed by acetolactate synthase I/II/III large subunit: ilvB (MOP44_17205); acetolactate synthase I/III small subunit: ilvN (MOP44_17200).
Step 2: (S)-2-Acetolactate <=> 3-Hydroxy-3-methyl-2-oxobutanoic acid (R05071, EC 1.1.1.86). Catalysed by ketol-acid reductoisomerase: ilvC (MOP44_17195).
Step 3: 3-Hydroxy-3-methyl-2-oxobutanoic acid => (R)-2,3-Dihydroxy-3-methylbutanoate. (R)-2,3-Dihydroxy-3-methylbutanoate + NADP+ <=> 3-Hydroxy-3-methyl-2-oxobutanoic acid + NADPH + H+ (R04440, EC 1.1.1.86). Catalysed by ketol-acid reductoisomerase: ilvC.
Alternative to steps 2-3: (S)-2-Acetolactate => (R)-2,3-Dihydroxy-3-methylbutanoate. (R)-2,3-Dihydroxy-3-methylbutanoate + NADP+ <=> (S)-2-Acetolactate + NADPH + H+ (R04439, EC 1.1.1.86). Catalysed by ketol-acid reductoisomerase: ilvC.
Step 4: (R)-2,3-Dihydroxy-3-methylbutanoate => 3-Methyl-2-oxobutanoic acid. (R)-2,3-Dihydroxy-3-methylbutanoate <=> 3-Methyl-2-oxobutanoic acid + H2O (R04441, EC 4.2.1.9). Catalysed by dihydroxy-acid dehydratase: ilvD (MOP44_17215).
Step 5: 3-Methyl-2-oxobutanoic acid <=> L-Valine. Reaction R01214.
Step 6: New starting compound: 2-Oxobutanoate => (S)-2-Aceto-2-hydroxybutanoate. Pyruvate + 2-Oxobutanoate <=> (S)-2-Aceto-2-hydroxybutanoate + CO2 (R08648, EC 2.2.1.6). Catalysed by acetolactate synthase I/II/III large subunit: ilvB; acetolactate synthase I/III small subunit: ilvN.
Step 7: (S)-2-Aceto-2-hydroxybutanoate <=> (R)-3-Hydroxy-3-methyl-2-oxopentanoate (R05069, EC 1.1.1.86). Catalysed by ketol-acid reductoisomerase: ilvC.
Step 8: (R)-3-Hydroxy-3-methyl-2-oxopentanoate => (R)-2,3-Dihydroxy-3-methylpentanoate. (R)-2,3-Dihydroxy-3-methylpentanoate + NADP+ <=> (R)-3-Hydroxy-3-methyl-2-oxopentanoate + NADPH + H+ (R05068, EC 1.1.1.86). Catalysed by ketol-acid reductoisomerase: ilvC.
Step 9: (R)-2,3-Dihydroxy-3-methylpentanoate => (S)-3-Methyl-2-oxopentanoic acid. (R)-2,3-Dihydroxy-3-methylpentanoate <=> (S)-3-Methyl-2-oxopentanoic acid + H2O (R05070, EC 4.2.1.9). Catalysed by dihydroxy-acid dehydratase: ilvD.
Step 10: (S)-3-Methyl-2-oxopentanoic acid <=> L-Isoleucine. Reaction R02199.

## Reaction sequence 2 (genes listed for only part of it)
Step 1: Chorismate => Anthranilate. Chorismate + Ammonia <=> Anthranilate + Pyruvate + H2O (R00985, EC 4.1.3.27). Catalysed by anthranilate synthase component I: trpE (MOP44_26245). Alternatively: Chorismate + L-Glutamine <=> Anthranilate + Pyruvate + L-Glutamate (R00986, EC 4.1.3.27). Catalysed by anthranilate synthase component I: trpE.
Step 2: Anthranilate => N-(5-Phospho-D-ribosyl)anthranilate. N-(5-Phospho-D-ribosyl)anthranilate + Diphosphate <=> Anthranilate + 5-Phospho-alpha-D-ribose 1-diphosphate (R01073, EC 2.4.2.18). Catalysed by anthranilate phosphoribosyltransferase: trpD (MOP44_05340).
Step 3: N-(5-Phospho-D-ribosyl)anthranilate => 1-(2-Carboxyphenylamino)-1-deoxy-D-ribulose 5-phosphate. Reaction R03509.
Step 4: 1-(2-Carboxyphenylamino)-1-deoxy-D-ribulose 5-phosphate => Indoleglycerol phosphate. 1-(2-Carboxyphenylamino)-1-deoxy-D-ribulose 5-phosphate <=> Indoleglycerol phosphate + CO2 + H2O (R03508, EC 4.1.1.48). Catalysed by indole-3-glycerol phosphate synthase: trpC (MOP44_08990).
Step 5: Indoleglycerol phosphate => L-Tryptophan. L-Serine + Indoleglycerol phosphate <=> L-Tryptophan + D-Glyceraldehyde 3-phosphate + H2O (R02722, EC 4.2.1.20). Catalysed by tryptophan synthase alpha chain: trpA (MOP44_08965); tryptophan synthase beta chain: trpB (MOP44_08970).

## Reaction sequence 3 (genes listed for only part of it)
Step 1: Glycerone phosphate <=> D-Glyceraldehyde 3-phosphate. D-Glyceraldehyde 3-phosphate <=> Glycerone phosphate (R01015, EC 5.3.1.1). Catalysed by triosephosphate isomerase (TIM): tpiA (MOP44_19150).
Step 2: D-Glyceraldehyde 3-phosphate <=> 3-Phospho-D-glyceroyl phosphate. D-Glyceraldehyde 3-phosphate + Orthophosphate + NAD+ <=> 3-Phospho-D-glyceroyl phosphate + NADH + H+ (R01061, EC 1.2.1.12). Catalysed by glyceraldehyde 3-phosphate dehydrogenase (phosphorylating): gap (MOP44_19195).
Step 3: 3-Phospho-D-glyceroyl phosphate <=> 3-Phospho-D-glycerate. Reaction R01512.
Step 4: 3-Phospho-D-glycerate <=> 2-Phospho-D-glycerate. 2-Phospho-D-glycerate <=> 3-Phospho-D-glycerate (R01518, EC 5.4.2.12). Catalysed by 2,3-bisphosphoglycerate-independent phosphoglycerate mutase: gpmI (MOP44_19255).
Step 5: 2-Phospho-D-glycerate <=> Phosphoenolpyruvate. 2-Phospho-D-glycerate <=> Phosphoenolpyruvate + H2O (R00658, EC 4.2.1.11). Catalysed by enolase 1/2/3: eno (MOP44_19265).
Step 6: Phosphoenolpyruvate => Pyruvate. ATP + Pyruvate <=> ADP + Phosphoenolpyruvate (R00200, EC 2.7.1.40). Catalysed by pyruvate kinase: pyk (MOP44_03140).

## Reaction sequence 4 (genes listed for only part of it)
Step 1: D-Fructose 6-phosphate + D-Glyceraldehyde 3-phosphate <=> D-Erythrose 4-phosphate + D-Xylulose 5-phosphate (R01067, EC 2.2.1.1). Catalysed by transketolase: tkt (MOP44_05950).
Step 2: D-Erythrose 4-phosphate + D-Fructose 6-phosphate <=> Sedoheptulose 7-phosphate + D-Glyceraldehyde 3-phosphate. Reaction R08575.
Step 3: Sedoheptulose 7-phosphate + D-Glyceraldehyde 3-phosphate <=> D-Ribose 5-phosphate + D-Xylulose 5-phosphate (R01641, EC 2.2.1.1). Catalysed by transketolase: tkt.
Step 4: D-Xylulose 5-phosphate <=> D-Ribulose 5-phosphate. D-Ribulose 5-phosphate <=> D-Xylulose 5-phosphate (R01529, EC 5.1.3.1). Catalysed by ribulose-phosphate 3-epimerase: rpe (MOP44_12420).
Step 5: D-Ribulose 5-phosphate <=> D-Ribose 5-phosphate. D-Ribose 5-phosphate <=> D-Ribulose 5-phosphate (R01056, EC 5.3.1.6). Catalysed by ribose 5-phosphate isomerase B: rpiB (MOP44_05955).

## Reaction sequence 5
Step 1: Carbamoyl phosphate + L-Ornithine => L-Citrulline. Carbamoyl phosphate + L-Ornithine <=> Orthophosphate + L-Citrulline (R01398, EC 2.1.3.3). Catalysed by ornithine carbamoyltransferase: argF (MOP44_23805).
Step 2: L-Citrulline + L-Aspartate => N-(L-Arginino)succinate. ATP + L-Citrulline + L-Aspartate <=> AMP + Diphosphate + N-(L-Arginino)succinate (R01954, EC 6.3.4.5). Catalysed by argininosuccinate synthase: argG (MOP44_27605).
Step 3: N-(L-Arginino)succinate => L-Arginine + Fumarate. N-(L-Arginino)succinate <=> Fumarate + L-Arginine (R01086, EC 4.3.2.1). Catalysed by argininosuccinate lyase: argH (MOP44_23815).

## Reaction sequence 6
Step 1: L-Serine => O-Acetyl-L-serine. L-Serine + Acetyl-CoA <=> O-Acetyl-L-serine + CoA (R00586, EC 2.3.1.30). Catalysed by serine O-acetyltransferase: cysE (MOP44_02255).
Step 2: O-Acetyl-L-serine + Hydrogen sulfide => L-Cysteine. O-Acetyl-L-serine + Hydrogen sulfide <=> L-Cysteine + Acetate (R00897, EC 2.5.1.47). Catalysed by cysteine synthase: cysK (MOP44_02260), cysK (MOP44_10280).

## Reaction sequence 7 (genes listed for only part of it)
Step 1: Oxaloacetate + Acetyl-CoA => Citrate. Citrate + CoA <=> Acetyl-CoA + H2O + Oxaloacetate (R00351, EC 2.3.3.5). Catalysed by 2-methylcitrate synthase: prpC (MOP44_03420).
Step 2: Citrate => Isocitrate. Citrate <=> cis-Aconitate + H2O (R01325, EC 4.2.1.3). Catalysed by aconitate hydratase A / 2-methylisocitrate dehydratase: acnA (MOP44_03170). Then: Isocitrate <=> cis-Aconitate + H2O (R01900, EC 4.2.1.3). Catalysed by aconitate hydratase A / 2-methylisocitrate dehydratase: acnA. Alternatively: Citrate <=> Isocitrate (R01324, EC 4.2.1.3). Catalysed by aconitate hydratase A / 2-methylisocitrate dehydratase: acnA.
Step 3: Isocitrate => 2-Oxoglutarate. Reaction R01899 then R00268 or R00267 or R00709.

## Reaction sequence 8 (genes listed for only part of it)
Step 1: L-Aspartate => 4-Phospho-L-aspartate. ATP + L-Aspartate <=> ADP + 4-Phospho-L-aspartate (R00480, EC 2.7.2.4). Catalysed by aspartate kinase: lysC (MOP44_25040).
Step 2: 4-Phospho-L-aspartate => L-Aspartate 4-semialdehyde. L-Aspartate 4-semialdehyde + Orthophosphate + NADP+ <=> 4-Phospho-L-aspartate + NADPH + H+ (R02291, EC 1.2.1.11). Catalysed by aspartate-semialdehyde dehydrogenase: asd (MOP44_25035).
Step 3: L-Aspartate 4-semialdehyde => (2S,4S)-4-Hydroxy-2,3,4,5-tetrahydrodipicolinate. L-Aspartate 4-semialdehyde + Pyruvate <=> (2S,4S)-4-Hydroxy-2,3,4,5-tetrahydrodipicolinate + H2O (R10147, EC 4.3.3.7). Catalysed by 4-hydroxy-tetrahydrodipicolinate synthase: dapA (MOP44_25065).
Step 4: (2S,4S)-4-Hydroxy-2,3,4,5-tetrahydrodipicolinate => 2,3,4,5-Tetrahydrodipicolinate. Reaction R04198 or R04199.
Step 5: 2,3,4,5-Tetrahydrodipicolinate => L-2-Amino-6-oxoheptanedioate. L-2-Amino-6-oxoheptanedioate <=> 2,3,4,5-Tetrahydrodipicolinate + H2O (R04336). Non-enzymatic.
Step 6: L-2-Amino-6-oxoheptanedioate => meso-2,6-Diaminoheptanedioate. Reaction R02755.
Step 7: meso-2,6-Diaminoheptanedioate => L-Lysine. meso-2,6-Diaminoheptanedioate <=> L-Lysine + CO2 (R00451, EC 4.1.1.20). Catalysed by diaminopimelate decarboxylase: lysA (MOP44_18800).

## Reaction sequence 9 (genes listed for only part of it)
Step 1: Phosphoenolpyruvate + D-Erythrose 4-phosphate => 2-Dehydro-3-deoxy-D-arabino-heptonate 7-phosphate. Phosphoenolpyruvate + D-Erythrose 4-phosphate + H2O <=> 2-Dehydro-3-deoxy-D-arabino-heptonate 7-phosphate + Orthophosphate (R01826, EC 2.5.1.54). Catalysed by 3-deoxy-7-phosphoheptulonate synthase: MOP44_26185; 3-deoxy-7-phosphoheptulonate synthase: aroF (MOP44_08955), aroF (MOP44_19555), aroF (MOP44_24870).
Step 2: 2-Dehydro-3-deoxy-D-arabino-heptonate 7-phosphate => 3-Dehydroquinate. 2-Dehydro-3-deoxy-D-arabino-heptonate 7-phosphate <=> 3-Dehydroquinate + Orthophosphate (R03083, EC 4.2.3.4). Catalysed by 3-dehydroquinate synthase: aroB (MOP44_12390).
Step 3: 3-Dehydroquinate => 3-Dehydroshikimate. Reaction R03084.
Step 4: 3-Dehydroshikimate => Shikimate. Reaction R02413.
Step 5: Shikimate => Shikimate 3-phosphate. Reaction R02412.
Step 6: Shikimate 3-phosphate => 5-O-(1-Carboxyvinyl)-3-phosphoshikimate. Phosphoenolpyruvate + Shikimate 3-phosphate <=> Orthophosphate + 5-O-(1-Carboxyvinyl)-3-phosphoshikimate (R03460, EC 2.5.1.19). Catalysed by 3-phosphoshikimate 1-carboxyvinyltransferase: aroA (MOP44_23155).
Step 7: 5-O-(1-Carboxyvinyl)-3-phosphoshikimate => Chorismate. 5-O-(1-Carboxyvinyl)-3-phosphoshikimate <=> Chorismate + Orthophosphate (R01714, EC 4.2.3.5). Catalysed by chorismate synthase: aroC (MOP44_12340).

## Reaction sequence 10 (genes listed for only part of it)
Step 1: L-Glutamate => N-Acetyl-L-glutamate. Acetyl-CoA + L-Glutamate <=> CoA + N-Acetyl-L-glutamate (R00259, EC 2.3.1.1). Catalysed by glutamate N-acetyltransferase / amino-acid N-acetyltransferase: argJ (MOP44_22645).
Step 2: N-Acetyl-L-glutamate => N-Acetyl-L-glutamate 5-phosphate. ATP + N-Acetyl-L-glutamate <=> ADP + N-Acetyl-L-glutamate 5-phosphate (R02649, EC 2.7.2.8). Catalysed by acetylglutamate kinase: argB (MOP44_23795).
Step 3: N-Acetyl-L-glutamate 5-phosphate => N-Acetyl-L-glutamate 5-semialdehyde. Reaction R03443.
Step 4: N-Acetyl-L-glutamate 5-semialdehyde => N-Acetylornithine. Reaction R02283.
Step 5: N-Acetylornithine => L-Ornithine. N-Acetylornithine + L-Glutamate <=> L-Ornithine + N-Acetyl-L-glutamate (R02282, EC 2.3.1.35). Catalysed by glutamate N-acetyltransferase / amino-acid N-acetyltransferase: argJ.

## Reaction sequence 11 (genes listed for only part of it)
Step 1: Pyruvate => (R)-2-Methylmalate. Reaction R07399.
Step 2: (R)-2-Methylmalate => 2-Methylmaleate. (R)-2-Methylmalate <=> 2-Methylmaleate + H2O (R03896, EC 4.2.1.35). Catalysed by 3-isopropylmalate/(R)-2-methylmalate dehydratase large subunit: leuC (MOP44_17225); 3-isopropylmalate/(R)-2-methylmalate dehydratase small subunit: leuD (MOP44_17220).
Step 3: 2-Methylmaleate => D-erythro-3-Methylmalate. 2-Methylmaleate + H2O <=> D-erythro-3-Methylmalate (R03898, EC 4.2.1.35). Catalysed by 3-isopropylmalate/(R)-2-methylmalate dehydratase large subunit: leuC; 3-isopropylmalate/(R)-2-methylmalate dehydratase small subunit: leuD.
Step 4: D-erythro-3-Methylmalate => 2-Oxobutanoate. 2-Oxobutanoate + CO2 + NADH + H+ <=> D-erythro-3-Methylmalate + NAD+ (R00994, EC 1.1.1.85). Catalysed by 3-isopropylmalate dehydrogenase: leuB (MOP44_17230).

## Reaction sequence 12 (genes listed for only part of it)
Step 1: 3-Phospho-D-glycerate <=> 3-Phosphonooxypyruvate. 3-Phospho-D-glycerate + NAD+ <=> 3-Phosphonooxypyruvate + NADH + H+ (R01513, EC 1.1.1.95). Catalysed by D-3-phosphoglycerate dehydrogenase / 2-oxoglutarate reductase: serA (MOP44_16905).
Step 2: 3-Phosphonooxypyruvate <=> O-Phospho-L-serine. Reaction R04173.
Step 3: O-Phospho-L-serine => L-Serine. O-Phospho-L-serine + H2O <=> L-Serine + Orthophosphate (R00582, EC 3.1.3.3). Catalysed by phosphoserine phosphatase: serB (MOP44_08675).

## Further reactions
L-Homocysteine => L-Methionine. 5-Methyltetrahydrofolate + L-Homocysteine <=> Tetrahydrofolate + L-Methionine (R00946, EC 2.1.1.13). Catalysed by 5-methyltetrahydrofolate--homocysteine methyltransferase: metH (MOP44_09105).
L-Methionine => S-Adenosyl-L-methionine. Orthophosphate + Diphosphate + S-Adenosyl-L-methionine <=> ATP + L-Methionine + H2O (R00177, EC 2.5.1.6). Catalysed by S-adenosylmethionine synthetase: metK (MOP44_16575).
L-Arginine => L-Ornithine + Urea. L-Arginine + H2O <=> L-Ornithine + Urea (R00551, EC 3.5.3.1). Catalysed by arginase: rocF (MOP44_10575).
D-Fructose 6-phosphate <=> D-Fructose 1,6-bisphosphate. ATP + D-Fructose 6-phosphate <=> ADP + D-Fructose 1,6-bisphosphate (R00756, EC 2.7.1.11). Catalysed by ATP-dependent phosphofructokinase / diphosphate-dependent phosphofructokinase: MOP44_23765.
(S)-1-Pyrroline-5-carboxylate => L-Proline. L-Proline + NADP+ <=> (S)-1-Pyrroline-5-carboxylate + NADPH + H+ (R01251, EC 1.5.1.2). Catalysed by pyrroline-5-carboxylate reductase: proC (MOP44_26505).
Prephenate => Phenylpyruvate. Prephenate <=> Phenylpyruvate + H2O + CO2 (R01373, EC 4.2.1.51). Catalysed by prephenate dehydratase: pheA (MOP44_25295).
L-Arogenate => L-Phenylalanine. L-Arogenate <=> L-Phenylalanine + H2O + CO2 (R00691, EC 4.2.1.51). Catalysed by prephenate dehydratase: pheA.
5-Phospho-alpha-D-ribose 1-diphosphate => 1-(5-Phospho-D-ribosyl)-ATP. 1-(5-Phospho-D-ribosyl)-ATP + Diphosphate <=> ATP + 5-Phospho-alpha-D-ribose 1-diphosphate (R01071, EC 2.4.2.17). Catalysed by ATP phosphoribosyltransferase: hisG (MOP44_03920).
Phosphoribosyl-AMP => 5-(5-Phospho-D-ribosylaminoformimino)-1-(5-phosphoribosyl)-imidazole-4-carboxamide. Phosphoribosyl-AMP + H2O <=> 5-(5-Phospho-D-ribosylaminoformimino)-1-(5-phosphoribosyl)-imidazole-4-carboxamide (R04037, EC 3.5.4.19). Catalysed by phosphoribosyl-AMP cyclohydrolase: hisI (MOP44_03925).
N-(5'-Phospho-D-1'-ribulosylformimino)-5-amino-1-(5''-phospho-D-ribosyl)-4-imidazolecarboxamide => D-erythro-1-(Imidazol-4-yl)glycerol 3-phosphate. N-(5'-Phospho-D-1'-ribulosylformimino)-5-amino-1-(5''-phospho-D-ribosyl)-4-imidazolecarboxamide + L-Glutamine <=> D-erythro-1-(Imidazol-4-yl)glycerol 3-phosphate + 1-(5'-Phosphoribosyl)-5-amino-4-imidazolecarboxamide + L-Glutamate (R04558, EC 4.3.2.10). Catalysed by imidazole glycerol-phosphate synthase subunit HisF: hisF (MOP44_03895); imidazole glycerol-phosphate synthase subunit HisH: hisH (MOP44_03900).
D-erythro-1-(Imidazol-4-yl)glycerol 3-phosphate => 3-(Imidazol-4-yl)-2-oxopropyl phosphate. D-erythro-1-(Imidazol-4-yl)glycerol 3-phosphate <=> 3-(Imidazol-4-yl)-2-oxopropyl phosphate + H2O (R03457, EC 4.2.1.19). Catalysed by imidazoleglycerol-phosphate dehydratase: hisB (MOP44_03905).
alpha-Isopropylmalate => (2R,3S)-3-Isopropylmalate. (2R,3S)-3-Isopropylmalate <=> alpha-Isopropylmalate (R10170, EC 4.2.1.33). Catalysed by 3-isopropylmalate/(R)-2-methylmalate dehydratase large subunit: leuC; 3-isopropylmalate/(R)-2-methylmalate dehydratase small subunit: leuD.
(2R,3S)-3-Isopropylmalate => 4-Methyl-2-oxopentanoate. (2R,3S)-3-Isopropylmalate + NAD+ <=> 4-Methyl-2-oxopentanoate + CO2 + NADH + H+ (R10052, EC 1.1.1.85). Catalysed by 3-isopropylmalate dehydrogenase: leuB.
L-Aspartate => L-Asparagine. ATP + L-Aspartate + L-Glutamine + H2O <=> AMP + Diphosphate + L-Asparagine + L-Glutamate (R00578, EC 6.3.5.4). Catalysed by asparagine synthase (glutamine-hydrolysing): asnB (MOP44_15180).
L-Glutamate => L-Glutamine. ATP + L-Glutamate + Ammonia <=> ADP + Orthophosphate + L-Glutamine (R00253, EC 6.3.1.2). Catalysed by glutamine synthetase: MOP44_26450.
L-Serine => Pyruvate. L-Serine <=> Pyruvate + Ammonia (R00220, EC 4.3.1.17). Catalysed by L-serine dehydratase: MOP44_26090.
(S)-1-Pyrroline-5-carboxylate => L-Proline. L-Proline + NAD+ <=> (S)-1-Pyrroline-5-carboxylate + NADH + H+ (R01248, EC 1.5.1.2). Catalysed by pyrroline-5-carboxylate reductase: proC.
O-Phospho-L-serine => L-Cysteine. O-Phospho-L-serine + Hydrogen sulfide <=> L-Cysteine + Orthophosphate (R07274, EC 2.5.1.47). Catalysed by cysteine synthase: cysK.
L-Phenylalanine => L-Tyrosine. Tetrahydrobiopterin + L-Phenylalanine + Oxygen <=> Dihydrobiopterin + L-Tyrosine + H2O (R01795, EC 1.14.16.1). Catalysed by phenylalanine-4-hydroxylase: MOP44_00695.
L-Histidinol => L-Histidine. L-Histidinol + 2 NAD+ + H2O <=> L-Histidine + 2 NADH + 2 H+ (R01158, EC 1.1.1.23). Catalysed by histidinol dehydrogenase: hisD (MOP44_03915).

This pathway is Biosynthesis of amino acids - Occallatibacter riparius.
KEGG pathway orp01230
Class: Pathway map

This map presents a modular architecture of the biosynthesis pathways of twenty amino acids, which may be viewed as consisting of the core part and its extensions. The core part is the KEGG module for conversion of three-carbon compounds from glyceraldehyde-3P to pyruvate, together with the pathways around serine and glycine. This KEGG module is the most conserved one in the KEGG MODULE database and is found in almost all the completely sequenced genomes. The extensions are the pathways containing the reaction modules RM001, RM033, RM032, and RM002 for biosynthesis of branched-chain amino acids (left) and basic amino acids (bottom), and the pathways for biosynthesis of histidine and aromatic amino acids (top right). It is interesting to note that the so-called essential amino acids that cannot be synthesized in human and other organisms generally appear in these extensions. Furthermore, the bottom extension of basic amino acids appears to be most divergent containing multiple pathways for lysine biosynthesis and multiple gene sets for arginine biosynthesis.

## Modules complete in this genome
Valine/isoleucine biosynthesis, pyruvate => valine / 2-oxobutanoate => isoleucine (M00019)
Cysteine biosynthesis, serine => cysteine (M00021)
Tryptophan biosynthesis, chorismate => tryptophan (M00023)
Citrate cycle, first carbon oxidation, oxaloacetate => 2-oxoglutarate (M00010)
Glycolysis, core module involving three-carbon compounds (M00002)
Pentose phosphate pathway, non-oxidative phase, fructose-6P => ribose-5P (M00007)
Isoleucine biosynthesis, threonine => 2-oxobutanoate => isoleucine (M00570)
Leucine biosynthesis, 2-oxoisovalerate => 2-oxoisocaproate (M00432)
Arginine biosynthesis, ornithine => arginine (M00844)
